One subsystem of MAG4 (Sahak212/metabolic_models), a genome-scale metabolic model of an organism or community that the file does not name: 17 reactions and 3 genes.

reaction | equation | compartment | EC | gene rule | PMID
Glycerol:NAD+ oxidoreductase | NAD + Glycerol <=> H+ + NADH + D-Glyceraldehyde | cytosol | 1.1.1.1 | contig_2_268460_271009 | -
butanal:NAD+ oxidoreductase (CoA-acylating) | NAD + CoA + Butanal <=> H+ + NADH + Butyryl-CoA | cytosol | 1.2.1.57 | contig_2_268460_271009 | -
Retinol:NAD+ oxidoreductase | NAD + Retinol <=> H+ + NADH + Retinal | cytosol | 1.1.1.1 | contig_2_268460_271009 | -
Propane-1,3-diol:NAD+ 1-oxidoreductase | H+ + NADH + Propanal <=> NAD + Optal | cytosol | 1.1.1.1 | contig_2_268460_271009 or contig_3_37497_36343 or contig_4_1163047_1161917 | -
Phenylethylalcohol:NAD+ oxidoreductase | NAD + 2-phenylethanol <=> H+ + NADH + alpha-Tolualdehyde | cytosol | 1.1.1.1 | contig_2_268460_271009 | -
4-Hydroxyphenylethanol:NAD+ oxidoreductase | NAD + Tyrosol <=> H+ + NADH + 4-Hydroxyphenylacetaldehyde | cytosol | 1.1.1.1 | contig_2_268460_271009 | -
rxn03282 | NAD + 5beta-Cholestane-3alpha,7alpha,26-triol <=> H+ + NADH + 3alpha,7alpha-Dihydroxy-5beta-cholestan-26-al | cytosol | 1.1.1.1 | contig_2_268460_271009 | -
3,4-Dihydroxyphenylethyleneglycol:NAD+ oxidoreductase | NAD + 3,4-Dihydroxyphenylethyleneglycol <=> H+ + NADH + 3,4-Dihydroxymandelaldehyde | cytosol | 1.1.1.1 | contig_2_268460_271009 | -
3-Methylbutanol:NAD(P) oxidoreductase | NAD + Isoamyl alcohol <=> H+ + NADH + 3-Methylbutanal | cytosol | 1.1.1.1 | contig_2_268460_271009 | -
1-hydroxymethylnaphthalene:NAD+ oxidoreductase | NAD + 1-Naphthalenemethanol <=> H+ + NADH + 1-Naphthaldehyde | cytosol | 1.1.1.1 | contig_2_268460_271009 | -
(2-naphthyl)methanol:NAD+ oxidoreductase | NAD + (2-Naphthyl)methanol <=> H+ + NADH + 2-Naphthaldehyde | cytosol | 1.1.1.1 | contig_2_268460_271009 | -
Trichloroethanol:NAD+ oxidoreductase | H+ + NADH + Chloral hydrate => H2O + NAD + Trichloroethanol | cytosol | 1.1.1.1 | contig_2_268460_271009 | -
alcophosphamide:NAD+ oxidoreductase | H+ + NADH + Aldophosphamide <=> NAD + Alcophosphamide | cytosol | 1.1.1.1 | contig_2_268460_271009 | -
2-phenyl-1,3-propanediol monocarbamate:NAD+ oxidoreductase | NAD + 2-Phenyl-1,3-propanediol monocarbamate <=> H+ + NADH + 3-Carbamoyl-2-phenylpropionaldehyde | cytosol | 1.1.1.1 | contig_2_268460_271009 | -
4-hydroxy-5-phenyltetrahydro-1,3-oxazin-2-one:NAD+ oxidoreductase | NAD + 4-Hydroxy-5-phenyltetrahydro-1,3-oxazin-2-one <=> H+ + NADH + 5-Phenyl-1,3-oxazinane-2,4-dione | cytosol | 1.1.1.1 | contig_2_268460_271009 | -
trans-3-Chloro-2-propene-1-ol:NAD+ oxidoreductase | NAD + trans-3-Chloro-2-propene-1-ol <=> H+ + NADH + 3-Chloroallyl aldehyde | cytosol | 1.1.1.1 | contig_2_268460_271009 | -
cis-3-Chloro-2-propene-1-ol:NAD+ oxidoreductase | NAD + cis-3-Chloro-2-propene-1-ol <=> H+ + NADH + cis-3-Chloroallyl aldehyde | cytosol | 1.1.1.1 | contig_2_268460_271009 | -

Genes: contig_2_268460_271009, contig_3_37497_36343, contig_4_1163047_1161917

Subsystem: ethanolamine utilization